Path2Models BMID000000142493: genome-scale metabolic model of Cardinium endosymbiont cEper1 of Encarsia pergandiella
Generated automatically from KEGG and MetaCyc with the SuBliMinaL Toolbox for the Path2Models project (PMID 24180668). The file also holds 367 placeholder transport steps without genes, one for each metabolite, which are not listed.

The model has 228 reactions, 677 metabolites and 123 genes. Metabolites by compartment: intracellular 323, extracellular 321, biomass 33.
The model assigns no subsystems; reactions are grouped by the KEGG pathway of their KEGG reaction, so a group may be only a fragment of its pathway. Arrows are two-way because the pipeline did not curate directions.

Subsystems (reactions, genes):
- Fatty acid biosynthesis: 27, 10
- Purine metabolism: 27, 19
- Aminoacyl-tRNA biosynthesis: 22, 23
- Pyrimidine metabolism: 20, 22
- Glycolysis / Gluconeogenesis: 14, 12
- Pyruvate metabolism: 14, 13
- Peptidoglycan biosynthesis: 13, 10
- Biotin metabolism: 13, 9
- Valine, leucine and isoleucine degradation: 10, 6
- One carbon pool by folate: 10, 3
- Citrate cycle (TCA cycle): 9, 5
- Methane metabolism: 7, 8
- Carbon fixation in photosynthetic organisms: 7, 5
- Glycerophospholipid metabolism: 7, 5
- Valine, leucine and isoleucine biosynthesis: 7, 1
- Glutathione metabolism: 7, 4
- Lipopolysaccharide biosynthesis: 7, 7
- Glycine, serine and threonine metabolism: 6, 4
- Carbon fixation pathways in prokaryotes: 6, 12
- Reactions with no subsystem: 6, 9
- Folate biosynthesis: 6, 1
- Selenocompound metabolism: 5, 3
- Biosynthesis of unsaturated fatty acids: 4, 3
- Butanoate metabolism: 4, 5
- Lipoic acid metabolism: 4, 2
- Glyoxylate and dicarboxylate metabolism: 3, 2
- Lysine biosynthesis: 3, 3
- D-Glutamine and D-glutamate metabolism: 3, 3
- Amino sugar and nucleotide sugar metabolism: 3, 2
- Polyketide sugar unit biosynthesis: 3, 3
- Streptomycin biosynthesis: 3, 3
- Propanoate metabolism: 3, 5
- Porphyrin and chlorophyll metabolism: 3, 2
- Glucosinolate biosynthesis: 3, 1
- D-Alanine metabolism: 2, 3
- Arachidonic acid metabolism: 2, 1
- Lysine degradation: 2, 2
- Fatty acid degradation: 2, 2
- Nicotinate and nicotinamide metabolism: 2, 1
- Fructose and mannose metabolism: 1, 1
- Inositol phosphate metabolism: 1, 1
- Cyanoamino acid metabolism: 1, 1
- Biosynthesis of vancomycin group antibiotics: 1, 1
- Glycerolipid metabolism: 1, 1
- Tetracycline biosynthesis: 1, 4
- Aflatoxin biosynthesis: 1, 4
- Vitamin B6 metabolism: 1, 2
- Starch and sucrose metabolism: 1, 1
- Pantothenate and CoA biosynthesis: 1, 1
- Fatty acid elongation: 1, 1
- Zeatin biosynthesis: 1, 1
- N-Glycan biosynthesis: 1, 1
- Terpenoid backbone biosynthesis: 1, 1
- Benzoate degradation: 1, 1
- Tryptophan metabolism: 1, 1
- Aminobenzoate degradation: 1, 1

Biomass reaction BIOMASS_REACTION: glycine + L-tyrosine zwitterion + L-aspartate(1-) + L-lysinium(1+) + L-threonine zwitterion + L-isoleucine zwitterion + L-leucine zwitterion + L-valine zwitterion + L-argininium(1+) + L-asparagine zwitterion + glutamate(1-) + L-glutamine zwitterion + L-proline + L-histidine zwitterion + L-alanine zwitterion + L-serine + L-cysteine zwitterion + L-methionine zwitterion + L-phenylalanine + L-tryptophan zwitterion + AMP + GMP(3-) + CMP + UMP(2-) + dAMP + dGMP(2-) + dCMP(2-) + dTMP + glycogen + ATP => ADP + phosphate + biomass